One subsystem of filtered-Reactions.tbl (DriesClose/Validation-PaRMMoSaHN), a genome-scale metabolic model of an organism or community that the file does not name: 6 reactions and 6 genes.

1. ATP:L-aspartate 4-phosphotransferase, EC 2.7.2.4
   ATP + L-Aspartate ⇌ ADP + 4-Phospho-L-aspartate  (cytosol)
   Genes: BPNJPA_10380

2. L-Aspartate-4-semialdehyde:NADP+ oxidoreductase (phosphorylating), EC 1.2.1.11
   Phosphate + NADP + L-Aspartate4-semialdehyde ⇌ H+ + NADPH + 4-Phospho-L-aspartate  (cytosol)
   Genes: BPNJPA_05035

3. O-phospho-L-homoserine phosphate-lyase (adding water;L-threonine-forming), EC 4.2.3.1
   H2O + O-Phospho-L-homoserine ⇌ Phosphate + L-Threonine  (cytosol)
   Genes: BPNJPA_05045 or BPNJPA_05055

4. L-Homoserine:NAD+ oxidoreductase, EC 1.1.1.3
   H+ + NADH + L-Aspartate4-semialdehyde → NAD + L-Homoserine  (cytosol)
   Genes: BPNJPA_04725 or BPNJPA_10390

5. L-Homoserine:NADP+ oxidoreductase, EC 1.1.1.3
   H+ + NADPH + L-Aspartate4-semialdehyde → NADP + L-Homoserine  (cytosol)
   Genes: BPNJPA_04725 or BPNJPA_10390

6. O-Phospho-4-hydroxy-L-threonine phospho-lyase (adding water), EC 4.2.3.1
   H2O + 4-(Phosphonooxy)-threonine ⇌ Phosphate + 4-Hydroxy-L-threonine  (cytosol)
   Genes: BPNJPA_05045 or BPNJPA_05055

Subsystem: THRBIOSYN-GS